Oxidative Phosphorylation in an organism or community that the file does not name
Subsystem of iEZ481_Citrate-MOPS (JuBiotech/Supplement_to_Heinzel_et_al._MaxEnt_2024), a genome-scale metabolic model of an organism or community that the file does not name. It holds 13 reactions and 30 genes.

- 4 h [extracellular] + adp [cytoplasm] + pi [cytoplasm] <-> 3 h [cytoplasm] + atp [cytoplasm] + h2o [cytoplasm]. ATPase, encoded by atpI and atpB and atpE and atpF and atpH and atpA and atpG and atpD and atpC.
- h + nadph + trdox -> nadp + trdrd in the cytoplasm. trxB, encoded by trxB.
- 2 h2o2 -> o2 in the cytoplasm. katA, encoded by katA.
- h + nadh + pyr <-> nad + lac-L in the cytoplasm. ldh, encoded by ldh.
- lac-L + q8 -> pyr + q8h2 in the cytoplasm. lldD, encoded by lldD.
- h2o + pyr + q8 -> co2 + ac + q8h2 in the cytoplasm. pqo, encoded by poxB.
- 2 h [cytoplasm] + q8h2 [cytoplasm] + 0.5 o2 [cytoplasm] -> 2 h [extracellular] + h2o [cytoplasm] + q8 [cytoplasm]. cyto-bd-complex, encoded by cydA and cydB.
- h + nadh + q8 -> nad + q8h2 in the cytoplasm. ndh, encoded by ndh.
- 2 h [cytoplasm] + q8h2 [cytoplasm] + no3 [cytoplasm] -> 2 h [extracellular] + h2o [cytoplasm] + q8 [cytoplasm] + no2 [cytoplasm]. narGHIJ, encoded by narG and narH and narI and narJ.
- q8 + glyc3p -> dhap + q8h2 in the cytoplasm. glpD, encoded by glpD. Closed in the default model.
- 6 h [cytoplasm] + q8h2 [cytoplasm] + 0.5 o2 [cytoplasm] -> 6 h [extracellular] + h2o [cytoplasm] + q8 [cytoplasm]. bc1-aa3-complex, encoded by qcrC and qcrA and qcrB and ctaD and ctaC and ctaE and ctaF.
- q8 + lac-D -> pyr + q8h2 in the cytoplasm. dld2, encoded by dld2.
- 4 h [cytoplasm] + q8h2 [cytoplasm] + 0.5 o2 [cytoplasm] -> 4 h [extracellular] + h2o [cytoplasm] + q8 [cytoplasm]. combineComplexes, no gene assigned. Closed in the default model.